Tryptophan metabolism in Streptococcus agalactiae GB00986
Subsystem of AGORA2 Streptococcus agalactiae GB00986, a genome-scale metabolic model of Streptococcus agalactiae GB00986, version 2.01. It holds 6 reactions and 6 genes.

reaction | equation | compartment | EC | gene rule | PMID
5-Hydroxy-L-Tryptophan Decarboxy-Lyase | 5-hydroxy-L-tryptophan + H+ → CO2 + Serotonin | cytosol | 4.1.1.28 | SAG0376_RS113500 or WP_000019277.1 | -
5-Hydroxykynurenamine Decarboxy-Lyase | 5-hydroxykynurenine + H+ → 5-Hydroxykynurenamine + CO2 | cytosol | 4.1.1.28 | WP_000019277.1 or SAG0376_RS113500 | -
Acetyl Coenzyme A C-Acetyltransferase | 2 Acetyl-CoA ⇌ Acetoacetyl-CoA + CoA | cytosol | 2.3.1.9 | SAG0376_RS119605 or (WP_000796102.1 or SAG0376_RS119605) | -
5-(2-Formylethyl)-4,6-dihydroxypicolinate: NADP+ Oxidoreductase | 5-(beta-Formylethyl)-4,6-dihydroxypicolinate + H2O + NADP+ ⇌ 5-(beta-Carboxyethyl)-4,6-dihydroxypicolinate + 2 H+ + NADPH | cytosol | - | WP_000542453.1 or SAG0376_RS111390 | -
5-(2-Formylethyl)-4,6-dihydroxypicolinate: NAD+ Oxidoreductase | 5-(beta-Formylethyl)-4,6-dihydroxypicolinate + H2O + NAD+ ⇌ 5-(beta-Carboxyethyl)-4,6-dihydroxypicolinate + 2 H+ + NADH | cytosol | - | SAG0376_RS111390 or WP_000542453.1 | -
L-Tryptophan Decarboxy-Lyase | H+ + L-tryptophan → CO2 + Tryptamine | cytosol | 4.1.1.28 | WP_000019277.1 or SAG0376_RS113500 | -

Genes: SAG0376_RS113500, WP_000019277.1, SAG0376_RS119605, WP_000796102.1, WP_000542453.1, SAG0376_RS111390